One subsystem of KBase model GCF_000224005.2, a genome-scale metabolic model of Marichromatium purpuratum 984: 18 reactions and 21 genes.
The model file names no subsystems; reactions are grouped by the subsystem or pathway that their identifiers have in BiGG, VMH, KEGG or MetaCyc, so a group may be only a fragment of its pathway.

reaction | equation | compartment | EC | gene rule | PMID
ATP:L-aspartate 4-phosphotransferase | ATP + L-Aspartate <-> ADP + 4-Phospho-L-aspartate | cytosol | 2.7.2.4 | MARPU_RS14455 | -
L-Aspartate-4-semialdehyde:NADP+ oxidoreductase (phosphorylating) | NADPH + H+ + 4-Phospho-L-aspartate -> NADP + Phosphate + L-Aspartate4-semialdehyde | cytosol | 1.2.1.11 | MARPU_RS06645 | -
L-Homoserine:NAD+ oxidoreductase | NAD + L-Homoserine <-> NADH + H+ + L-Aspartate4-semialdehyde | cytosol | 1.1.1.3 | MARPU_RS08255 | -
L-Homoserine:NADP+ oxidoreductase | NADP + L-Homoserine <-> NADPH + H+ + L-Aspartate4-semialdehyde | cytosol | 1.1.1.3 | MARPU_RS08255 | -
ATP:(R)-glycerate 3-phosphotransferase | ATP + Glycerate <-> ADP + H+ + 3-Phosphoglycerate | cytosol | 2.7.1.31 | MARPU_RS02950 | -
3-Phospho-D-glycerate:NAD+ 2-oxidoreductase | NAD + 3-Phosphoglycerate <-> NADH + H+ + 3-Phosphonooxypyruvate | cytosol | 1.1.1.95 | MARPU_RS05815 and MARPU_RS04595 | -
3-Phosphoserine:2-oxoglutarate aminotransferase | 2-Oxoglutarate + phosphoserine <-> L-Glutamate + 3-Phosphonooxypyruvate | cytosol | 2.6.1.52 | MARPU_RS04590 | -
glycine:oxygen oxidoreductase (deaminating) | H2O + O2 + Glycine -> NH3 + H2O2 + Glyoxalate | cytosol | 1.4.3.19, 1.4.3.2, 1.4.3.3 | MARPU_RS02345 | -
O-phospho-L-serine phosphohydrolase | H2O + phosphoserine -> Phosphate + L-Serine | cytosol | 3.1.3.3 | MARPU_RS03180 and MARPU_RS14075 | -
5,10-Methylenetetrahydrofolate:glycine hydroxymethyltransferase | H2O + Glycine + 5-10-Methylenetetrahydrofolate <-> L-Serine + Tetrahydrofolate | cytosol | 2.1.2.1 | MARPU_RS09975 and MARPU_RS04960 | -
L-Serine:pyruvate aminotransferase | Pyruvate + L-Serine <-> L-Alanine + Hydroxypyruvate | cytosol | 2.6.1.51 | MARPU_RS11685 | -
L-serine hydro-lyase [adding 1-C-(indol-3-yl)glycerol 3-phosphate; L-tryptophan and glyceraldehyde-3-phosphate-forming] | L-Serine + Indoleglycerol phosphate -> H2O + L-Tryptophan + Glyceraldehyde3-phosphate | cytosol | 4.2.1.20 | MARPU_RS06665 and MARPU_RS06670 | -
S-aminomethyldihydrolipoylprotein:(6S)-tetrahydrofolate aminomethyltransferase (ammonia-forming) | Tetrahydrofolate + S-Aminomethyldihydrolipoylprotein -> NH3 + 5-10-Methylenetetrahydrofolate + Dihydrolipolprotein | cytosol | 2.1.2.10 | MARPU_RS00870 and MARPU_RS00875 | -
dihydrolipoylprotein:NAD+ oxidoreductase | NAD + Dihydrolipolprotein <-> NADH + H+ + Lipoylprotein | cytosol | 1.8.1.4 | MARPU_RS00870 or (MARPU_RS00865 and MARPU_RS00855 and MARPU_RS00870) | -
glycine:lipoylprotein oxidoreductase (decarboxylating and acceptor-aminomethylating) | Glycine + H+ + Lipoylprotein -> CO2 + S-Aminomethyldihydrolipoylprotein | cytosol | 1.4.4.2 | MARPU_RS00855 or MARPU_RS00865 | -
ATP:L-homoserine O-phosphotransferase | ATP + L-Homoserine -> ADP + H+ + O-Phospho-L-homoserine | cytosol | 2.7.1.39 | - | -
O-phospho-L-homoserine phosphate-lyase (adding water;L-threonine-forming) | H2O + O-Phospho-L-homoserine -> Phosphate + L-Threonine | cytosol | 4.2.3.1, 4.2.99.2 | MARPU_RS14315 | -
L-threonine ammonia-lyase (2-oxobutanoate-forming) | L-Threonine -> NH3 + 2-Oxobutyrate | cytosol | 4.3.1.19 | MARPU_RS01915 | -

Subsystem: Glycine, serine and threonine metabolism